AGORA2 Salmonella enterica subsp enterica serovar Montevideo str 4441 H: Transport, periplasmatic (part 4 of 5)
Organism: Salmonella enterica subsp enterica serovar Montevideo str 4441 H
1081 reactions.

645. beta-glucuronidase reaction product export Isosorbide 5-Mononitrate, periplasmatic
   Isosorbide 5-Mononitrate [cytosol] => Isosorbide 5-Mononitrate [periplasm]

646. Isosorbide 5-Mononitrate  diffusion extracellular to periplasm
   Isosorbide 5-Mononitrate [extracellular space] <=> Isosorbide 5-Mononitrate [periplasm]

647. Ketoprofen Glucuronide diffusion extracellular to periplasm
   Ketoprofen Glucuronide [extracellular space] <=> Ketoprofen Glucuronide [periplasm]

648. Glucuronate transport in via proton symport Ketoprofen Glucuronide, periplasmatic
   H+ [periplasm] + Ketoprofen Glucuronide [periplasm] => H+ [cytosol] + Ketoprofen Glucuronide [cytosol]

649. beta-glucuronidase reaction product export Ketoprofen (2-(3-Benzoylphenyl)Propionic Acid), periplasmatic
   Ketoprofen (2-(3-Benzoylphenyl)Propionic Acid) [cytosol] => Ketoprofen (2-(3-Benzoylphenyl)Propionic Acid) [periplasm]

650. Ketoprofen (2-(3-Benzoylphenyl)Propionic Acid) diffusion extracellular to periplasm
   Ketoprofen (2-(3-Benzoylphenyl)Propionic Acid) [extracellular space] <=> Ketoprofen (2-(3-Benzoylphenyl)Propionic Acid) [periplasm]

651. potassium diffusion extracellular to periplasm
   potassium [extracellular space] <=> potassium [periplasm]

652. potassium transport via uniport reversible (facilitated diffusion), periplasmatic
   potassium [periplasm] <=> potassium [cytosol]

653. potassium proton antiporter irreversible, periplasmatic
   H+ [periplasm] + potassium [cytosol] => H+ [cytosol] + potassium [periplasm]

654. D-lactate diffusion extracellular to periplasm
   D-lactate [extracellular space] <=> D-lactate [periplasm]

655. D-Lactate Transport via Proton Symport, periplasmatic
   H+ [periplasm] + D-lactate [periplasm] <=> H+ [cytosol] + D-lactate [cytosol]

656. L-lactate diffusion extracellular to periplasm
   L-lactate [extracellular space] <=> L-lactate [periplasm]

657. L-Lactate Reversible Transport via Proton Symport, periplasmatic
   H+ [periplasm] + L-lactate [periplasm] <=> H+ [cytosol] + L-lactate [cytosol]

658. L-leucine diffusion extracellular to periplasm
   L-leucine [extracellular space] <=> L-leucine [periplasm]

659. L-leucine transport via ABC system, periplasmatic
   ATP [cytosol] + H2O [cytosol] + L-leucine [periplasm] => ADP [cytosol] + H+ [cytosol] + L-leucine [cytosol] + phosphate [cytosol]

660. L-leucine reversible transport via proton symport, periplasmatic
   H+ [periplasm] + L-leucine [periplasm] <=> H+ [cytosol] + L-leucine [cytosol]

661. beta-glucuronidase reaction product export Losartan-E3174/ losartan-M6, periplasmatic
   Losartan-E3174/ losartan-M6 [cytosol] => Losartan-E3174/ losartan-M6 [periplasm]

662. Losartan-E3174/ losartan-M6 diffusion extracellular to periplasm
   Losartan-E3174/ losartan-M6 [extracellular space] <=> Losartan-E3174/ losartan-M6 [periplasm]

663. Losartan-N1-glucuronide diffusion extracellular to periplasm
   Losartan-N1-glucuronide [extracellular space] <=> Losartan-N1-glucuronide [periplasm]

664. Glucuronate transport in via proton symport Losartan-N1-glucuronide, periplasmatic
   H+ [periplasm] + Losartan-N1-glucuronide [periplasm] => H+ [cytosol] + Losartan-N1-glucuronide [cytosol]

665. Losartan-M4 (glucuronide derivative) diffusion extracellular to periplasm
   Losartan-M4 (glucuronide derivative) [extracellular space] <=> Losartan-M4 (glucuronide derivative) [periplasm]

666. Glucuronate transport in via proton symport Losartan-M4 (glucuronide derivative), periplasmatic
   H+ [periplasm] + Losartan-M4 (glucuronide derivative) [periplasm] => H+ [cytosol] + Losartan-M4 (glucuronide derivative) [cytosol]

667. Losartan-N2-glucuronide / Losartan-M7 diffusion extracellular to periplasm
   Losartan-N2-glucuronide / Losartan-M7 [extracellular space] <=> Losartan-N2-glucuronide / Losartan-M7 [periplasm]

668. Glucuronate transport in via proton symport Losartan-N2-glucuronide / Losartan-M7, periplasmatic
   H+ [periplasm] + Losartan-N2-glucuronide / Losartan-M7 [periplasm] => H+ [cytosol] + Losartan-N2-glucuronide / Losartan-M7 [cytosol]

669. beta-glucuronidase reaction product export Losartan, periplasmatic
   Losartan [cytosol] => Losartan [periplasm]

670. Losartan diffusion extracellular to periplasm
   Losartan [extracellular space] <=> Losartan [periplasm]

671. Glycodeoxycholic Acid diffusion extracellular to periplasm
   Glycodeoxycholic Acid [extracellular space] <=> Glycodeoxycholic Acid [periplasm]

672. Maltohexaose diffusion extracellular to periplasm
   Maltohexaose [extracellular space] <=> Maltohexaose [periplasm]

673. maltohexaose transport via ABC system, periplasmatic
   ATP [cytosol] + H2O [cytosol] + Maltohexaose [periplasm] => ADP [cytosol] + H+ [cytosol] + Maltohexaose [cytosol] + phosphate [cytosol]

674. maltotriose diffusion extracellular to periplasm
   maltotriose [extracellular space] <=> maltotriose [periplasm]

675. Maltotriose transport via ABC system, periplasmatic, EC 3.6.3
   ATP [cytosol] + H2O [cytosol] + maltotriose [periplasm] => ADP [cytosol] + H+ [cytosol] + maltotriose [cytosol] + phosphate [cytosol]

676. Maltose diffusion extracellular to periplasm
   Maltose [extracellular space] <=> Maltose [periplasm]

677. maltose transport via ABC system, periplasmatic, EC 3.6.3.19
   ATP [cytosol] + H2O [cytosol] + Maltose [periplasm] => ADP [cytosol] + H+ [cytosol] + Maltose [cytosol] + phosphate [cytosol]

678. maltose transport via PEP:Pyr PTS, periplasmatic
   Maltose [periplasm] + Phosphoenolpyruvate [cytosol] => Maltose 6-phosphate [cytosol] + Pyruvate [cytosol]

679. (S)-malate(2-) diffusion extracellular to periplasm
   L-malate [extracellular space] <=> L-malate [periplasm]

680. Malate transport via proton symport (2 H), periplasmatic
   2 H+ [periplasm] + L-malate [periplasm] => 2 H+ [cytosol] + L-malate [cytosol]

681. L-malate reversible transport via proton symport, periplasmatic
   H+ [periplasm] + L-malate [periplasm] <=> H+ [cytosol] + L-malate [cytosol]

682. D-Mannose 6-phosphate diffusion extracellular to periplasm
   D-Mannose 6-phosphate [extracellular space] <=> D-Mannose 6-phosphate [periplasm]

683. Mannose-6-phosphate transport via phosphate antiport, periplasmatic
   D-Mannose 6-phosphate [periplasm] + 2 phosphate [cytosol] => D-Mannose 6-phosphate [cytosol] + 2 phosphate [periplasm]

684. mannotriose (beta-1,4) diffusion extracellular to periplasm
   mannotriose (beta-1,4) [extracellular space] <=> mannotriose (beta-1,4) [periplasm]

685. mannotriose transport via ABC transporter, periplasmatic
   ATP [cytosol] + H2O [cytosol] + mannotriose (beta-1,4) [periplasm] => ADP [cytosol] + H+ [cytosol] + mannotriose (beta-1,4) [cytosol] + phosphate [cytosol]

686. D-Mannose diffusion extracellular to periplasm
   D-Mannose [extracellular space] <=> D-Mannose [periplasm]

687. mannose transport via ABC transporter, periplasmatic
   ATP [cytosol] + H2O [cytosol] + D-Mannose [periplasm] => ADP [cytosol] + H+ [cytosol] + D-Mannose [cytosol] + phosphate [cytosol]

688. D-mannose transport via PEP:Pyr PTS, periplasmatic
   D-Mannose [periplasm] + Phosphoenolpyruvate [cytosol] => D-Mannose 6-phosphate [cytosol] + Pyruvate [cytosol]

689. Midazolam-Glucuronide diffusion extracellular to periplasm
   Midazolam-Glucuronide [extracellular space] <=> Midazolam-Glucuronide [periplasm]

690. Glucuronate transport in via proton symport Midazolam-glucuronide, periplasmatic
   H+ [periplasm] + Midazolam-Glucuronide [periplasm] => H+ [cytosol] + Midazolam-Glucuronide [cytosol]

691. Midazolam Glucuronide diffusion extracellular to periplasm
   Midazolam Glucuronide [extracellular space] <=> Midazolam Glucuronide [periplasm]

692. Glucuronate transport in via proton symport Midazolam Glucuronide, periplasmatic
   H+ [periplasm] + Midazolam Glucuronide [periplasm] => H+ [cytosol] + Midazolam Glucuronide [cytosol]

693. beta-glucuronidase reaction product export Midazolam, periplasmatic
   Midazolam [cytosol] => Midazolam [periplasm]

694. Midazolam diffusion extracellular to periplasm
   Midazolam [extracellular space] <=> Midazolam [periplasm]

695. Melibiose diffusion extracellular to periplasm
   Melibiose [extracellular space] <=> Melibiose [periplasm]

696. melibiose transport via ABC system (import), periplasmatic
   ATP [cytosol] + H2O [cytosol] + Melibiose [periplasm] => ADP [cytosol] + H+ [cytosol] + Melibiose [cytosol] + phosphate [cytosol]

697. Melibiose transport in via symport, reversible, periplasmatic
   H+ [periplasm] + Melibiose [periplasm] <=> H+ [cytosol] + Melibiose [cytosol]

698. methanol diffusion extracellular to periplasm
   methanol [extracellular space] <=> methanol [periplasm]

699. Methanol Diffusion, periplasmatic
   methanol [periplasm] <=> methanol [cytosol]

700. L-methionyl-L-alanine diffusion extracellular to periplasm
   L-methionyl-L-alanine [extracellular space] <=> L-methionyl-L-alanine [periplasm]

701. L-methionyl-L-alanine transport via ABC system, periplasmatic
   ATP [cytosol] + H2O [cytosol] + L-methionyl-L-alanine [periplasm] => ADP [cytosol] + H+ [cytosol] + L-methionyl-L-alanine [cytosol] + phosphate [cytosol]

702. L-methionine-R-sulfoxide diffusion extracellular to periplasm
   L-methionine-R-sulfoxide [extracellular space] <=> L-methionine-R-sulfoxide [periplasm]

703. L-methionine R-oxide transport via ABC system, periplasmatic
   ATP [cytosol] + H2O [cytosol] + L-methionine-R-sulfoxide [periplasm] => ADP [cytosol] + H+ [cytosol] + L-methionine-R-sulfoxide [cytosol] + phosphate [cytosol]

704. L-Methionine Sulfoxide diffusion extracellular to periplasm
   L-Methionine Sulfoxide [extracellular space] <=> L-Methionine Sulfoxide [periplasm]

705. L-methionine S-oxide transport via ABC system, periplasmatic
   ATP [cytosol] + H2O [cytosol] + L-Methionine Sulfoxide [periplasm] => ADP [cytosol] + H+ [cytosol] + L-Methionine Sulfoxide [cytosol] + phosphate [cytosol]

706. D-Methionine diffusion extracellular to periplasm
   D-Methionine [extracellular space] <=> D-Methionine [periplasm]

707. D-methionine transport via ABC system, periplasmatic
   ATP [cytosol] + H2O [cytosol] + D-Methionine [periplasm] => ADP [cytosol] + H+ [cytosol] + D-Methionine [cytosol] + phosphate [cytosol]

708. L-methionine diffusion extracellular to periplasm
   L-methionine [extracellular space] <=> L-methionine [periplasm]

709. L-methionine transport via ABC system, periplasmatic
   ATP [cytosol] + H2O [cytosol] + L-methionine [periplasm] => ADP [cytosol] + H+ [cytosol] + L-methionine [cytosol] + phosphate [cytosol]

710. magnesium diffusion extracellular to periplasm
   magnesium [extracellular space] <=> magnesium [periplasm]

711. magnesium transport via ABC system, periplasmatic
   ATP [cytosol] + H2O [cytosol] + magnesium [periplasm] => ADP [cytosol] + H+ [cytosol] + magnesium [cytosol] + phosphate [cytosol]

712. magnesium transport in/out via permease (no H+), periplasmatic
   magnesium [cytosol] <=> magnesium [periplasm]

713. Misonidazole Glucuronide diffusion extracellular to periplasm
   Misonidazole Glucuronide [extracellular space] <=> Misonidazole Glucuronide [periplasm]

714. Glucuronate transport in via proton symport Misonidazole Glucuronide, periplasmatic
   H+ [periplasm] + Misonidazole Glucuronide [periplasm] => H+ [cytosol] + Misonidazole Glucuronide [cytosol]

715. beta-glucuronidase reaction product export Misonidazole, periplasmatic
   Misonidazole [cytosol] => Misonidazole [periplasm]

716. Misonidazole diffusion extracellular to periplasm
   Misonidazole [extracellular space] <=> Misonidazole [periplasm]

717. Menaquinone Secretion/ Uptake (Menaquinone 8), periplasmatic
   Menaquinone 8 [cytosol] <=> Menaquinone 8 [periplasm]

718. Menaquinone 8 diffusion extracellular to periplasm
   Menaquinone 8 [extracellular space] <=> Menaquinone 8 [periplasm]

719. Mn2+ diffusion extracellular to periplasm
   Mn2+ [extracellular space] <=> Mn2+ [periplasm]

720. manganese transport via ABC system, periplasmatic
   ATP [cytosol] + H2O [cytosol] + Mn2+ [periplasm] => ADP [cytosol] + H+ [cytosol] + Mn2+ [cytosol] + phosphate [cytosol]

721. manganese transport in via proton symport, periplasmatic
   H+ [periplasm] + Mn2+ [periplasm] => H+ [cytosol] + Mn2+ [cytosol]

722. D-Mannitol diffusion extracellular to periplasm
   D-Mannitol [extracellular space] <=> D-Mannitol [periplasm]

723. mannitol transport via PEP:Pyr PTS, periplasmatic
   D-Mannitol [periplasm] + Phosphoenolpyruvate [cytosol] => D-Mannitol 1-phosphate [cytosol] + Pyruvate [cytosol]

724. Morphine 3-Glucuronide diffusion extracellular to periplasm
   Morphine 3-Glucuronide [extracellular space] <=> Morphine 3-Glucuronide [periplasm]

725. Glucuronate transport in via proton symport Morphine 3-Glucuronide, periplasmatic
   H+ [periplasm] + Morphine 3-Glucuronide [periplasm] => H+ [cytosol] + Morphine 3-Glucuronide [cytosol]

726. Morphine 6-Glucuronide diffusion extracellular to periplasm
   Morphine 6-Glucuronide [extracellular space] <=> Morphine 6-Glucuronide [periplasm]

727. Glucuronate transport in via proton symport Morphine 6-Glucuronide, periplasmatic
   H+ [periplasm] + Morphine 6-Glucuronide [periplasm] => H+ [cytosol] + Morphine 6-Glucuronide [cytosol]

728. beta-glucuronidase reaction product export Morphine, periplasmatic
   Morphine [cytosol] => Morphine [periplasm]

729. Morphine diffusion extracellular to periplasm
   Morphine [extracellular space] <=> Morphine [periplasm]

730. Metronidazole Beta-D-Glucuronide diffusion extracellular to periplasm
   Metronidazole Beta-D-Glucuronide [extracellular space] <=> Metronidazole Beta-D-Glucuronide [periplasm]

731. Glucuronate transport in via proton symport Metronidazole Beta-D-Glucuronide, periplasmatic
   H+ [periplasm] + Metronidazole Beta-D-Glucuronide [periplasm] => H+ [cytosol] + Metronidazole Beta-D-Glucuronide [cytosol]

732. beta-glucuronidase reaction product export Metronidazole, periplasmatic
   Metronidazole [cytosol] => Metronidazole [periplasm]

733. Metronidazole diffusion extracellular to periplasm
   Metronidazole [extracellular space] <=> Metronidazole [periplasm]

734. Sodium diffusion extracellular to periplasm
   Sodium [extracellular space] <=> Sodium [periplasm]

735. Sodium Proton Antiporter (H:Na Is 1:1), periplasmatic
   H+ [periplasm] + Sodium [cytosol] <=> H+ [cytosol] + Sodium [periplasm]

736. Nitrosochloramphenicol diffusion extracellular to periplasm
   Nitrosochloramphenicol [extracellular space] <=> Nitrosochloramphenicol [periplasm]

737. Transport of Ammonium ion, periplasmatic
   Ammonium [periplasm] <=> Ammonium [cytosol]

738. Ammonium diffusion extracellular to periplasm
   Ammonium [extracellular space] <=> Ammonium [periplasm]

739. nickel diffusion extracellular to periplasm
   nickel [extracellular space] <=> nickel [periplasm]

740. nickel transport via ABC system, periplasmatic
   ATP [cytosol] + H2O [cytosol] + nickel [periplasm] => ADP [cytosol] + H+ [cytosol] + nickel [cytosol] + phosphate [cytosol]

741. NMN diffusion extracellular to periplasm
   NMN [extracellular space] <=> NMN [periplasm]

742. NMN permease, periplasmatic
   NMN [periplasm] => NMN [cytosol]

743. Nitrite diffusion extracellular to periplasm
   Nitrite [extracellular space] <=> Nitrite [periplasm]

744. nitrite transport in via proton symport, irreversible, periplasmatic
   H+ [periplasm] + Nitrite [periplasm] => H+ [cytosol] + Nitrite [cytosol]

745. nitrate transport in via nitrite antiport, periplasmatic
   Nitrite [cytosol] + Nitrate [periplasm] => Nitrite [periplasm] + Nitrate [cytosol]

746. Nitrate diffusion extracellular to periplasm
   Nitrate [extracellular space] <=> Nitrate [periplasm]

747. nitrate transport in via proton symport, periplasmatic
   H+ [periplasm] + Nitrate [periplasm] => H+ [cytosol] + Nitrate [cytosol]

748. Nisoldipine (M5) Glucuronide diffusion extracellular to periplasm
   Nisoldipine (M5) Glucuronide [extracellular space] <=> Nisoldipine (M5) Glucuronide [periplasm]

749. Glucuronate transport in via proton symport Nisoldipine (M5) Glucuronide, periplasmatic
   H+ [periplasm] + Nisoldipine (M5) Glucuronide [periplasm] => H+ [cytosol] + Nisoldipine (M5) Glucuronide [cytosol]

750. beta-glucuronidase reaction product export Nisoldipine (M5), periplasmatic
   Nisoldipine (M5) [cytosol] => Nisoldipine (M5) [periplasm]

751. Nisoldipine (M5) diffusion extracellular to periplasm
   Nisoldipine (M5) [extracellular space] <=> Nisoldipine (M5) [periplasm]

752. Norverapamil Glucuronide diffusion extracellular to periplasm
   Norverapamil Glucuronide [extracellular space] <=> Norverapamil Glucuronide [periplasm]

753. Glucuronate transport in via proton symport Norverapamil Glucuronide, periplasmatic
   H+ [periplasm] + Norverapamil Glucuronide [periplasm] => H+ [cytosol] + Norverapamil Glucuronide [cytosol]

754. Norverapamil diffusion extracellular to periplasm
   Norverapamil [extracellular space] <=> Norverapamil [periplasm]

755. Nitrazepam, Benzalin, Neozepam diffusion extracellular to periplasm
   Nitrazepam, Benzalin, Neozepam [extracellular space] <=> Nitrazepam, Benzalin, Neozepam [periplasm]

756. N-Hydroxylated Phenacetin Glucuronide diffusion extracellular to periplasm
   N-Hydroxylated Phenacetin Glucuronide [extracellular space] <=> N-Hydroxylated Phenacetin Glucuronide [periplasm]

757. Glucuronate transport in via proton symport N-Hydroxylated Phenacetin Glucuronide, periplasmatic
   N-Hydroxylated Phenacetin Glucuronide [periplasm] + H+ [periplasm] => N-Hydroxylated Phenacetin Glucuronide [cytosol] + H+ [cytosol]

758. beta-glucuronidase reaction product export N-Hydroxylated Phenacetin, periplasmatic
   N-Hydroxylated Phenacetin [cytosol] => N-Hydroxylated Phenacetin [periplasm]

759. N-Hydroxylated Phenacetin diffusion extracellular to periplasm
   N-Hydroxylated Phenacetin [extracellular space] <=> N-Hydroxylated Phenacetin [periplasm]

760. O2 transport in via diffusion, periplasmatic
   O2 [periplasm] => O2 [cytosol]

761. O2 diffusion extracellular to periplasm
   O2 [extracellular space] <=> O2 [periplasm]

762. Oxaloacetate diffusion extracellular to periplasm, EC 5.3.2.2
   Oxaloacetate [extracellular space] <=> Oxaloacetate [periplasm]

763. Oxaloacetate transport in via proton symport reversible, periplasmatic
   H+ [periplasm] + Oxaloacetate [periplasm] <=> H+ [cytosol] + Oxaloacetate [cytosol]

764. octadecanoate (n-C18:0) diffusion extracellular to periplasm
   octadecanoate (n-C18:0) [extracellular space] <=> octadecanoate (n-C18:0) [periplasm]

765. Octadecanoate transport via proton symport, periplasmatic
   H+ [periplasm] + octadecanoate (n-C18:0) [periplasm] => H+ [cytosol] + octadecanoate (n-C18:0) [cytosol]

766. O-Desmethylepigalantamine Glucuronide diffusion extracellular to periplasm
   O-Desmethylepigalantamine Glucuronide [extracellular space] <=> O-Desmethylepigalantamine Glucuronide [periplasm]

767. Glucuronate transport in via proton symport O-Desmethylepigalantamine Glucuronide, periplasmatic
   H+ [periplasm] + O-Desmethylepigalantamine Glucuronide [periplasm] => H+ [cytosol] + O-Desmethylepigalantamine Glucuronide [cytosol]

768. beta-glucuronidase reaction product export O-Desmethylepigalantamine, periplasmatic
   O-Desmethylepigalantamine [cytosol] => O-Desmethylepigalantamine [periplasm]

769. O-Desmethylepigalantamine diffusion extracellular to periplasm
   O-Desmethylepigalantamine [extracellular space] <=> O-Desmethylepigalantamine [periplasm]

770. O-Desmethylgalantamine Glucuronide diffusion extracellular to periplasm
   O-Desmethylgalantamine Glucuronide [extracellular space] <=> O-Desmethylgalantamine Glucuronide [periplasm]

771. Glucuronate transport in via proton symport O-Desmethylgalantamine Glucuronide, periplasmatic
   H+ [periplasm] + O-Desmethylgalantamine Glucuronide [periplasm] => H+ [cytosol] + O-Desmethylgalantamine Glucuronide [cytosol]

772. beta-glucuronidase reaction product export O-Desmethylgalantamine, periplasmatic
   O-Desmethylgalantamine [cytosol] => O-Desmethylgalantamine [periplasm]

773. O-Desmethylgalantamine diffusion extracellular to periplasm
   O-Desmethylgalantamine [extracellular space] <=> O-Desmethylgalantamine [periplasm]

774. Etravarine Monohydroxylated Glucuronide (M7) diffusion extracellular to periplasm
   Etravarine Monohydroxylated Glucuronide (M7) [extracellular space] <=> Etravarine Monohydroxylated Glucuronide (M7) [periplasm]

775. Glucuronate transport in via proton symport Etravarine Monohydroxylated Glucuronide (M7), periplasmatic
   H+ [periplasm] + Etravarine Monohydroxylated Glucuronide (M7) [periplasm] => H+ [cytosol] + Etravarine Monohydroxylated Glucuronide (M7) [cytosol]

776. beta-glucuronidase reaction product export Etravarine Monohydroxylated (M1  M2  M3), periplasmatic
   Etravarine Monohydroxylated (M1, M2, M3) [cytosol] => Etravarine Monohydroxylated (M1, M2, M3) [periplasm]

777. Etravarine Monohydroxylated (M1, M2, M3) diffusion extracellular to periplasm
   Etravarine Monohydroxylated (M1, M2, M3) [extracellular space] <=> Etravarine Monohydroxylated (M1, M2, M3) [periplasm]

778. Phenobarbital O-Glucuronide diffusion extracellular to periplasm
   Phenobarbital O-Glucuronide [extracellular space] <=> Phenobarbital O-Glucuronide [periplasm]

779. Glucuronate transport in via proton symport Phenobarbital O-Glucuronide, periplasmatic
   H+ [periplasm] + Phenobarbital O-Glucuronide [periplasm] => H+ [cytosol] + Phenobarbital O-Glucuronide [cytosol]

780. beta-glucuronidase reaction product export P-Hydroxyphenobarbital, periplasmatic
   P-Hydroxyphenobarbital [cytosol] => P-Hydroxyphenobarbital [periplasm]

781. P-Hydroxyphenobarbital diffusion extracellular to periplasm
   P-Hydroxyphenobarbital [extracellular space] <=> P-Hydroxyphenobarbital [periplasm]

782. Oxalate secretion by diffusion, periplasmatic
   oxalate(2-) [cytosol] => oxalate(2-) [periplasm]

783. oxalate(2-) diffusion extracellular to periplasm
   oxalate(2-) [extracellular space] <=> oxalate(2-) [periplasm]

784. Lead diffusion extracellular to periplasm
   Lead [extracellular space] <=> Lead [periplasm]

785. Lead (Pb+2) ABC transporter, periplasmatic
   ATP [cytosol] + H2O [cytosol] + Lead [cytosol] => ADP [cytosol] + H+ [cytosol] + Lead [periplasm] + phosphate [cytosol]

786. p-Cresol diffusion extracellular to periplasm
   p-Cresol [extracellular space] <=> p-Cresol [periplasm]

787. p-cresol transport via proton symport, periplasmatic
   H+ [periplasm] + p-Cresol [periplasm] <=> H+ [cytosol] + p-Cresol [cytosol]

788. Protoheme diffusion extracellular to periplasm
   Protoheme [extracellular space] <=> Protoheme [periplasm]

789. Heme transport via ABC system, periplasmatic
   ATP [cytosol] + H2O [cytosol] + Protoheme [periplasm] => ADP [cytosol] + H+ [cytosol] + Protoheme [cytosol] + phosphate [cytosol]

790. L-phenylalanine diffusion extracellular to periplasm
   L-phenylalanine [extracellular space] <=> L-phenylalanine [periplasm]

791. L-phenylalanine transport via proton symport, periplasmatic
   H+ [periplasm] + L-phenylalanine [periplasm] => H+ [cytosol] + L-phenylalanine [cytosol]

792. Transport of L-Phenylalanine  via Diffusion, periplasmatic
   L-phenylalanine [periplasm] <=> L-phenylalanine [cytosol]

793. 3-(3-Hydroxyphenyl)Propionate Glucuronide diffusion extracellular to periplasm
   3-(3-Hydroxyphenyl)Propionate Glucuronide [extracellular space] <=> 3-(3-Hydroxyphenyl)Propionate Glucuronide [periplasm]

794. Glucuronate transport in via proton symport 3-(3-Hydroxyphenyl)Propionate Glucuronide, periplasmatic
   H+ [periplasm] + 3-(3-Hydroxyphenyl)Propionate Glucuronide [periplasm] => H+ [cytosol] + 3-(3-Hydroxyphenyl)Propionate Glucuronide [cytosol]

795. beta-glucuronidase reaction product export 3-(3-hydroxyphenyl)propionate, periplasmatic
   p-hydroxyphenylpropionic acid [cytosol] => p-hydroxyphenylpropionic acid [periplasm]

796. p-hydroxyphenylpropionic acid diffusion extracellular to periplasm
   p-hydroxyphenylpropionic acid [extracellular space] <=> p-hydroxyphenylpropionic acid [periplasm]

797. Phenacetin Glucuronide diffusion extracellular to periplasm
   Phenacetin Glucuronide [extracellular space] <=> Phenacetin Glucuronide [periplasm]

798. Glucuronate transport in via proton symport Phenacetin Glucuronide, periplasmatic
   H+ [periplasm] + Phenacetin Glucuronide [periplasm] => H+ [cytosol] + Phenacetin Glucuronide [cytosol]

799. Pimelate diffusion extracellular to periplasm
   Pimelate [extracellular space] <=> Pimelate [periplasm]

800. pimelate transport via diffusion, reversible, periplasmatic
   Pimelate [periplasm] <=> Pimelate [cytosol]

801. phosphate transport via ABC system, periplasmatic
   ATP [cytosol] + H2O [cytosol] + phosphate [periplasm] => ADP [cytosol] + H+ [cytosol] + 2 phosphate [cytosol]

802. PIt6b irreversible, periplasmatic
   H+ [periplasm] + phosphate [periplasm] => H+ [cytosol] + phosphate [cytosol]

803. PIt7ir, periplasmatic
   3 Sodium [periplasm] + phosphate [periplasm] => 3 Sodium [cytosol] + phosphate [cytosol]

804. hydrogenphosphate diffusion extracellular to periplasm
   phosphate [extracellular space] <=> phosphate [periplasm]

805. (R)-Pantothenate diffusion extracellular to periplasm
   (R)-Pantothenate [extracellular space] <=> (R)-Pantothenate [periplasm]

806. Pantothenate sodium symporter, periplasmatic
   Sodium [periplasm] + (R)-Pantothenate [periplasm] => Sodium [cytosol] + (R)-Pantothenate [cytosol]

807. Propionate transport via proton symport reversible, periplasmatic
   H+ [cytosol] + Propionate [cytosol] <=> H+ [periplasm] + Propionate [periplasm]

808. propionate diffusion extracellular to periplasm
   Propionate [extracellular space] <=> Propionate [periplasm]

809. Diphosphate exporter, periplasmatic
   Diphosphate [cytosol] => Diphosphate [periplasm]

810. Diphosphate diffusion extracellular to periplasm
   Diphosphate [extracellular space] <=> Diphosphate [periplasm]

811. Phenylpropanoate diffusion extracellular to periplasm
   Phenylpropanoate [extracellular space] <=> Phenylpropanoate [periplasm]

812. 3-phenylpropionate transport via proton symport, reversible, periplasmatic
   H+ [periplasm] + Phenylpropanoate [periplasm] <=> H+ [cytosol] + Phenylpropanoate [cytosol]

813. Probenecid Acyl Beta-D-Glucuronide diffusion extracellular to periplasm
   Probenecid Acyl Beta-D-Glucuronide [extracellular space] <=> Probenecid Acyl Beta-D-Glucuronide [periplasm]

814. Glucuronate transport in via proton symport Probenecid Acyl Beta-D-Glucuronide, periplasmatic
   H+ [periplasm] + Probenecid Acyl Beta-D-Glucuronide [periplasm] => H+ [cytosol] + Probenecid Acyl Beta-D-Glucuronide [cytosol]

815. beta-glucuronidase reaction product export Probenecid, periplasmatic
   Probenecid [cytosol] => Probenecid [periplasm]

816. Probenecid diffusion extracellular to periplasm
   Probenecid [extracellular space] <=> Probenecid [periplasm]

817. Prontosil Glucuronide diffusion extracellular to periplasm
   Prontosil Glucuronide [extracellular space] <=> Prontosil Glucuronide [periplasm]

818. Glucuronate transport in via proton symport Prontosil Glucuronide, periplasmatic
   H+ [periplasm] + Prontosil Glucuronide [periplasm] => H+ [cytosol] + Prontosil Glucuronide [cytosol]

819. beta-glucuronidase reaction product export Prontosil, periplasmatic
   Prontosil [cytosol] => Prontosil [periplasm]

820. Prontosil diffusion extracellular to periplasm
   Prontosil [extracellular space] <=> Prontosil [periplasm]

821. Propranolol Glucuronide diffusion extracellular to periplasm
   Propranolol Glucuronide [extracellular space] <=> Propranolol Glucuronide [periplasm]

822. Glucuronate transport in via proton symport Propranolol Glucuronide, periplasmatic
   H+ [periplasm] + Propranolol Glucuronide [periplasm] => H+ [cytosol] + Propranolol Glucuronide [cytosol]

823. beta-glucuronidase reaction product export Propranolol, periplasmatic
   Propranolol [cytosol] => Propranolol [periplasm]

824. Propranolol diffusion extracellular to periplasm
   Propranolol [extracellular space] <=> Propranolol [periplasm]

825. L-proline diffusion extracellular to periplasm
   L-proline [extracellular space] <=> L-proline [periplasm]

826. Transport of Proline via Pat4, periplasmatic
   L-proline [periplasm] <=> L-proline [cytosol]

827. L-proline transport via ABC system, periplasmatic
   ATP [cytosol] + H2O [cytosol] + L-proline [periplasm] => ADP [cytosol] + H+ [cytosol] + phosphate [cytosol] + L-proline [cytosol]

828. L proline transport in via proton symport, periplasmatic
   H+ [periplasm] + L-proline [periplasm] => H+ [cytosol] + L-proline [cytosol]

829. Na+/Proline-L Symporter, periplasmatic
   Sodium [periplasm] + L-proline [periplasm] => Sodium [cytosol] + L-proline [cytosol]

830. Paroxetine Mii Glucuronide diffusion extracellular to periplasm
   Paroxetine Mii Glucuronide [extracellular space] <=> Paroxetine Mii Glucuronide [periplasm]

831. Glucuronate transport in via proton symport Paroxetine Mii Glucuronide, periplasmatic
   H+ [periplasm] + Paroxetine Mii Glucuronide [periplasm] => H+ [cytosol] + Paroxetine Mii Glucuronide [cytosol]

832. beta-glucuronidase reaction product export Paroxetine Mii, periplasmatic
   Paroxetine Mii [cytosol] => Paroxetine Mii [periplasm]

833. Paroxetine Mii diffusion extracellular to periplasm
   Paroxetine Mii [extracellular space] <=> Paroxetine Mii [periplasm]

834. Paroxetine Mi Glucuronide diffusion extracellular to periplasm
   Paroxetine Mi Glucuronide [extracellular space] <=> Paroxetine Mi Glucuronide [periplasm]

835. Glucuronate transport in via proton symport Paroxetine Mi Glucuronide, periplasmatic
   H+ [periplasm] + Paroxetine Mi Glucuronide [periplasm] => H+ [cytosol] + Paroxetine Mi Glucuronide [cytosol]

836. beta-glucuronidase reaction product export Paroxetine Mi, periplasmatic
   Paroxetine Mi [cytosol] => Paroxetine Mi [periplasm]

837. Paroxetine Mi diffusion extracellular to periplasm
   Paroxetine Mi [extracellular space] <=> Paroxetine Mi [periplasm]

838. Putrescine diffusion extracellular to periplasm
   Putrescine [extracellular space] <=> Putrescine [periplasm]

839. Putrescine-ABC transport, periplasmatic, EC 3.6.3.31
   ATP [cytosol] + H2O [cytosol] + Putrescine [periplasm] => ADP [cytosol] + H+ [cytosol] + phosphate [cytosol] + Putrescine [cytosol]

840. putrescine transport in via proton symport, periplasmatic
   H+ [periplasm] + Putrescine [periplasm] => H+ [cytosol] + Putrescine [cytosol]

841. pitavastatin-glucuronide diffusion extracellular to periplasm
   pitavastatin-glucuronide [extracellular space] <=> pitavastatin-glucuronide [periplasm]

842. Glucuronate transport in via proton symport pitavastatin-glucuronide, periplasmatic
   H+ [periplasm] + pitavastatin-glucuronide [periplasm] => H+ [cytosol] + pitavastatin-glucuronide [cytosol]

843. beta-glucuronidase reaction product export pitavastatin, periplasmatic
   pitavastatin [cytosol] => pitavastatin [periplasm]

844. pitavastatin diffusion extracellular to periplasm
   pitavastatin [extracellular space] <=> pitavastatin [periplasm]

845. pravastatin glucuronide diffusion extracellular to periplasm
   pravastatin glucuronide [extracellular space] <=> pravastatin glucuronide [periplasm]

846. Glucuronate transport in via proton symport pravastatin glucuronide, periplasmatic
   H+ [periplasm] + pravastatin glucuronide [periplasm] => H+ [cytosol] + pravastatin glucuronide [cytosol]

847. beta-glucuronidase reaction product export pravastatin, periplasmatic
   pravastatin [cytosol] => pravastatin [periplasm]

848. pravastatin diffusion extracellular to periplasm
   pravastatin [extracellular space] <=> pravastatin [periplasm]

849. pyruvate diffusion extracellular to periplasm
   Pyruvate [extracellular space] <=> Pyruvate [periplasm]

850. Lactam N-Glucuronide Of R406 diffusion extracellular to periplasm
   Lactam N-Glucuronide Of R406 [extracellular space] <=> Lactam N-Glucuronide Of R406 [periplasm]

851. Glucuronate transport in via proton symport Lactam N-Glucuronide Of R406, periplasmatic
   H+ [periplasm] + Lactam N-Glucuronide Of R406 [periplasm] => H+ [cytosol] + Lactam N-Glucuronide Of R406 [cytosol]

852. beta-glucuronidase reaction product export R406, periplasmatic
   R406 [cytosol] => R406 [periplasm]

853. R406 diffusion extracellular to periplasm
   R406 [extracellular space] <=> R406 [periplasm]

854. Glucuronide R529 diffusion extracellular to periplasm
   Glucuronide R529 [extracellular space] <=> Glucuronide R529 [periplasm]

855. Glucuronate transport in via proton symport Glucuronide R529, periplasmatic
   H+ [periplasm] + Glucuronide R529 [periplasm] => H+ [cytosol] + Glucuronide R529 [cytosol]

856. beta-glucuronidase reaction product export R529, periplasmatic
   R529 [cytosol] => R529 [periplasm]

857. R529 diffusion extracellular to periplasm
   R529 [extracellular space] <=> R529 [periplasm]

858. regorafenib-N-?î?Ö-glucuronide diffusion extracellular to periplasm
   regorafenib-N-ß-glucuronide [extracellular space] <=> regorafenib-N-ß-glucuronide [periplasm]

859. Glucuronate transport in via proton symport regorafenib-glucuronide, periplasmatic
   H+ [periplasm] + regorafenib-N-ß-glucuronide [periplasm] => H+ [cytosol] + regorafenib-N-ß-glucuronide [cytosol]

860. beta-glucuronidase reaction product export regorafenib, periplasmatic
   Regorafenib [cytosol] => Regorafenib [periplasm]

861. Regorafenib diffusion extracellular to periplasm
   Regorafenib [extracellular space] <=> Regorafenib [periplasm]

862. Repaglinide Acyl-Beta-D-Glucuronide diffusion extracellular to periplasm
   Repaglinide Acyl-Beta-D-Glucuronide [extracellular space] <=> Repaglinide Acyl-Beta-D-Glucuronide [periplasm]

863. Glucuronate transport in via proton symport Repaglinide Acyl-Beta-D-Glucuronide, periplasmatic
   H+ [periplasm] + Repaglinide Acyl-Beta-D-Glucuronide [periplasm] => H+ [cytosol] + Repaglinide Acyl-Beta-D-Glucuronide [cytosol]

864. beta-glucuronidase reaction product export Repaglinide, periplasmatic
   Repaglinide [cytosol] => Repaglinide [periplasm]

865. Repaglinide diffusion extracellular to periplasm
   Repaglinide [extracellular space] <=> Repaglinide [periplasm]

866. D-ribose diffusion extracellular to periplasm
   D-ribose [extracellular space] <=> D-ribose [periplasm]

867. D-ribose transport via ABC system, periplasmatic, EC 3.6.3.17
   ATP [cytosol] + H2O [cytosol] + D-ribose [periplasm] => ADP [cytosol] + H+ [cytosol] + phosphate [cytosol] + D-ribose [cytosol]

868. D-ribose transport out via ABC system, periplasmatic
   ATP [cytosol] + H2O [cytosol] + D-ribose [cytosol] => ADP [cytosol] + H+ [cytosol] + phosphate [cytosol] + D-ribose [periplasm]

869. L-Rhamnose diffusion extracellular to periplasm
   L-Rhamnose [extracellular space] <=> L-Rhamnose [periplasm]

870. L-rhamnose transport via proton symport, periplasmatic
   H+ [periplasm] + L-Rhamnose [periplasm] <=> H+ [cytosol] + L-Rhamnose [cytosol]

871. SKF 104557 Carbamyl Glucuronide diffusion extracellular to periplasm
   SKF 104557 Carbamyl Glucuronide [extracellular space] <=> SKF 104557 Carbamyl Glucuronide [periplasm]

872. Glucuronate transport in via proton symport SKF 104557 Carbamyl Glucuronide, periplasmatic
   H+ [periplasm] + SKF 104557 Carbamyl Glucuronide [periplasm] => H+ [cytosol] + SKF 104557 Carbamyl Glucuronide [cytosol]

873. beta-glucuronidase reaction product export SKF 104557  (N-Despropyl Ropinirole), periplasmatic
   SKF 104557 (N-Despropyl Ropinirole) [cytosol] => SKF 104557 (N-Despropyl Ropinirole) [periplasm]

874. SKF 104557  (N-Despropyl Ropinirole) diffusion extracellular to periplasm
   SKF 104557 (N-Despropyl Ropinirole) [extracellular space] <=> SKF 104557 (N-Despropyl Ropinirole) [periplasm]